One subsystem of . (ModelSEED/MicrobiomeNotebooks), a genome-scale metabolic model of Phocaeicola coprocola DSM 17136: 8 reactions and 9 genes.
The model file names no subsystems; reactions are grouped by the subsystem or pathway that their identifiers have in BiGG, VMH, KEGG or MetaCyc, so a group may be only a fragment of its pathway.

- H+ + D-methylmalonyl-CoA => CO2 + Propionyl-CoA in the cytosol. (S)-methylmalonyl-CoA carboxy-lyase (propanoyl-CoA-forming) (EC 4.1.1.41, 4.1.1.94, 7.2.4.3), encoded by LBKKEJ_09730 and LBKKEJ_09715.
- Phosphate + Propionyl-CoA <=> CoA + Propionyl phosphate in the cytosol. propanoyl-CoA:phosphate propanoyltransferase (EC 2.3.1.-, 2.3.1.222, 2.3.1.8), encoded by LBKKEJ_07015.
- Formate + Propionyl-CoA => CoA + 2-Oxobutyrate in the cytosol. propanoyl-CoA:formate C-propanoyltransferase (EC 2.3.1.-, 2.3.1.54), no gene assigned.
- CoA + 2-Oxobutyrate + 2 Oxidizedferredoxin => CO2 + H+ + Propionyl-CoA + 2 Reducedferredoxin in the cytosol. 2-oxobutanoate:ferredoxin 2-oxidoreductase (CoA-propanoylating) (EC 1.2.7.1, 1.2.7.2), encoded by LBKKEJ_17195.
- CoA + Propionyladenylate => AMP + H+ + Propionyl-CoA in the cytosol. Propionyladenylate:CoA propionyltransferase (EC 6.2.1.1, 6.2.1.17), encoded by LBKKEJ_07380.
- NAD + 1,2-Propanediol <=> NADH + H+ + L-Lactaldehyde in the cytosol. Propane-1,2-diol:NAD+ oxidoreductase (EC 1.1.1.77), encoded by LBKKEJ_02695.
- NADPH + H+ + 2-Oxopropanal <=> NADP + Acetol in the cytosol. aldose reductase (methylglyoxal) (EC 1.1.1.-), encoded by LBKKEJ_12865.
- NADH + H+ + Propanal <=> NAD + Optal in the cytosol. Propane-1,3-diol:NAD+ 1-oxidoreductase (EC 1.1.1.1, 1.1.1.202), encoded by LBKKEJ_03820 or LBKKEJ_14675.

Genes: LBKKEJ_09730, LBKKEJ_09715, LBKKEJ_07015, LBKKEJ_07380, LBKKEJ_02695, LBKKEJ_12865, LBKKEJ_03820, LBKKEJ_14675, LBKKEJ_17195

Subsystem: Propanoate metabolism